Amino Acid Metabolism in Bacteroides sp.
Subsystem of Bacteroides sp. 3_2_5 (cgj-tang/MAMBO_MCMC_run), a genome-scale metabolic model of Bacteroides sp.. It holds 3 reactions and 4 genes.
The model file names no subsystems; reactions are grouped by the subsystem or pathway that their identifiers have in BiGG, VMH, KEGG or MetaCyc, so a group may be only a fragment of its pathway.

reaction | equation | compartment | EC | gene rule | PMID
2-Acetolactate pyruvate-lyase (carboxylating) | (S)-2-Acetolactate + Thiamine diphosphate <=> Hydroxy ethyl Thiamin diphosphate + pyruvate | cytosol | 2.2.1.6 | 457392.3.peg.3039 [g40] and 457392.3.peg.3040 [g41] | -
1-pyrroline-5-carboxylate dehydrogenase | L-Glutamate 5-semialdehyde + H2O + NAD+ => L-glutamate(1-) + 2 H+ + NADH | cytosol | 1.5.1.12 | 0000000.0.peg.3077 [g536] | -
ornithine transacetylase | N(2)-acetyl-L-ornithine + L-glutamate(1-) <=> N-acetyl-L-glutamate(2-) + Ornithine | cytosol | 2.3.1.35 | 457392.3.peg.807 [g534] | -

Genes: 457392.3.peg.3039, 457392.3.peg.3040, 457392.3.peg.807, 0000000.0.peg.3077